Pathway: Sulfur cycle - Rhodoferax mekongensis
KEGG pathway rmk01320
Organism: Rhodoferax mekongensis (Prokaryotes > Bacteria > Betaproteobacteria > Rhodoferax)
Genes are placed on KEGG's reference pathway by orthology. The organism may not use every step.
Class: Pathway map

Reactions
Sulfate => Adenylyl sulfate. ATP + Sulfate <=> Diphosphate + Adenylyl sulfate (R00529, EC 2.7.7.4). Catalysed by sulfate adenylyltransferase subunit 1: RAN89_11685; sulfate adenylyltransferase subunit 2: cysD (RAN89_11690).
3'-Phosphoadenylyl sulfate => Sulfite. Thioredoxin + 3'-Phosphoadenylyl sulfate <=> Thioredoxin disulfide + Sulfite + Adenosine 3',5'-bisphosphate (R02021, EC 1.8.4.8). Catalysed by phosphoadenosine phosphosulfate reductase: RAN89_11695.
Sulfite => Hydrogen sulfide. Hydrogen sulfide + 3 NADP+ + 3 H2O <=> Sulfite + 3 NADPH + 3 H+ (R00858, EC 1.8.1.2). Catalysed by sulfite reductase (NADPH) hemoprotein beta-component: RAN89_11705.
Hydrogen sulfide => L-Cysteine. O-Acetyl-L-serine + Hydrogen sulfide <=> L-Cysteine + Acetate (R00897, EC 2.5.1.47). Catalysed by cysteine synthase: cysK (RAN89_05445).

Modules complete in this genome
Cysteine biosynthesis, serine => cysteine (M00021)
